Model Exported from COBRA Toolbox (emilpaulitz/PCM): MetaCyc:salicylate biosynthesis II
Organism: an organism or community that the file does not name
4 reactions and 2 genes.

- 2 H+, proton + Chorismate → Isochorismate in the chloroplast. chorismate hydroxymutase, encoded by ATZin9_1G27410.
- Isochorismate → 2 H+, proton + Chorismate in the chloroplast. chorismate hydroxymutase (reversible), encoded by ATZin9_1G27410.
- 2 H+, proton + Chorismate → Isochorismate in the chloroplast. chorismate hydroxymutase, encoded by ATZin9_1G66540.
- Isochorismate → 2 H+, proton + Chorismate in the chloroplast. chorismate hydroxymutase (reversible), encoded by ATZin9_1G66540.

Genes: ATZin9_1G27410, ATZin9_1G66540